model_cameo (sulheim/iKS1317): Sulfur metabolism
Organism: Streptomyces coelicolor A3(2)
3 reactions and 4 genes.
The model file names no subsystems; reactions are grouped by the subsystem or pathway that their identifiers have in BiGG, VMH, KEGG or MetaCyc, so a group may be only a fragment of its pathway.

1. 1L-myo-inositol 2-Acetamido-2-deoxy-D-glucopyranoside deacetylase (IGAMD)
   H2O + 1-O-[2-(Acetylamino)-2-deoxy-alpha-D-glucopyranosyl]-D-myo-Inositol -> Acetate + 1-O-(2-Amino-2-deoxy-alpha-D-glucopyranosyl)-1D-myo-inositol  (cytoplasm)
   Genes: SCO5126 or SCO4967

2. mycothiol synthase (MSHS)
   Acetyl-CoA + 1-O-[2-(L-Cysteinamido)-2-deoxy-alpha-D-glucopyranosyl]-1D-myo-inositol -> CoA + mycothiol (reduced)  (cytoplasm)
   Genes: SCO4151

3. sulfite reductase (NADPH2) (SULRi)
   3 NADPH + Sulfite + 5 H+ -> 3 NADP+ + 3 H2O + Hydrogen sulfide  (cytoplasm)
   Genes: SCO6102

Genes: SCO5126, SCO4967, SCO4151, SCO6102